A KEGG organism pathway
Organism: Aeromonas sp. 1805 (Prokaryotes > Bacteria > other Gammaproteobacteria > Aeromonas) (part 5 of 8)
Genes are placed on KEGG's reference pathway by orthology. The organism may not use every step.

## Reaction sequence 76 (genes listed for only part of it)
(2) L-Serine <=> Hydroxypyruvate. Reaction R00588. No gene is listed for this step.
(3) Hydroxypyruvate <=> D-Glycerate. D-Glycerate + NAD+ <=> Hydroxypyruvate + NADH + H+ (R01388, EC 1.1.1.29). Catalysed by glycerate dehydrogenase: E5E96_01675.
(4) D-Glycerate <=> 2-Phospho-D-glycerate. D-Glycerate + ATP <=> 2-Phospho-D-glycerate + ADP (R08572, EC 2.7.1.165). Catalysed by glycerate 2-kinase: E5E96_10495.
(5) 2-Phospho-D-glycerate <=> Phosphoenolpyruvate. Reaction R00658 (E5E96_11455), as in step 9 of reaction sequence 7.
(6) Phosphoenolpyruvate <=> Oxaloacetate. Reaction R00345 (E5E96_10235), as in step 3 of reaction sequence 69.
(7) Oxaloacetate <=> (S)-Malate. Reaction R00342 (mdh), as in step 10 of reaction sequence 4.
(8) (S)-Malate <=> L-Malyl-CoA. Reaction R01256. No gene is listed for this step.
(9) L-Malyl-CoA <=> Glyoxylate. Reaction R00473. No gene is listed for this step.
(10) Glyoxylate <=> Glycine. Reaction R00588. No gene is listed for this step.

## Reaction sequence 77 (genes listed for only part of it)
(1) D-Fructose 6-phosphate <=> D-Glucosamine 6-phosphate. Reaction R00768. No gene is listed for this step.
(2) D-Glucosamine 6-phosphate <=> alpha-D-Glucosamine 1-phosphate. alpha-D-Glucosamine 1-phosphate <=> D-Glucosamine 6-phosphate (R02060, EC 5.4.2.10). Catalysed by phosphoglucosamine mutase: glmM (E5E96_02070).
(3) alpha-D-Glucosamine 1-phosphate <=> N-Acetyl-alpha-D-glucosamine 1-phosphate. Acetyl-CoA + alpha-D-Glucosamine 1-phosphate <=> CoA + N-Acetyl-alpha-D-glucosamine 1-phosphate (R05332, EC 2.3.1.157). Catalysed by bifunctional UDP-N-acetylglucosamine pyrophosphorylase / glucosamine-1-phosphate N-acetyltransferase: glmU (E5E96_07500).
(4) N-Acetyl-alpha-D-glucosamine 1-phosphate <=> UDP-N-acetyl-alpha-D-glucosamine. UTP + N-Acetyl-alpha-D-glucosamine 1-phosphate <=> Diphosphate + UDP-N-acetyl-alpha-D-glucosamine (R00416, EC 2.7.7.23). Catalysed by bifunctional UDP-N-acetylglucosamine pyrophosphorylase / glucosamine-1-phosphate N-acetyltransferase: glmU.
(5) UDP-N-acetyl-alpha-D-glucosamine <=> UDP-N-acetyl-3-(1-carboxyvinyl)-D-glucosamine. Phosphoenolpyruvate + UDP-N-acetyl-alpha-D-glucosamine <=> UDP-N-acetyl-3-(1-carboxyvinyl)-D-glucosamine + Orthophosphate (R00660, EC 2.5.1.7). Catalysed by UDP-N-acetylglucosamine 1-carboxyvinyltransferase: murA (E5E96_05415).
(6) UDP-N-acetyl-3-(1-carboxyvinyl)-D-glucosamine <=> UDP-N-acetylmuramate. UDP-N-acetylmuramate + NAD+ <=> UDP-N-acetyl-3-(1-carboxyvinyl)-D-glucosamine + NADH + H+ (R03191, EC 1.3.1.98). Catalysed by UDP-N-acetylmuramate dehydrogenase: murB (E5E96_06000). Alternatively: UDP-N-acetylmuramate + NADP+ <=> UDP-N-acetyl-3-(1-carboxyvinyl)-D-glucosamine + NADPH + H+ (R03192, EC 1.3.1.98). Catalysed by UDP-N-acetylmuramate dehydrogenase: murB.

## Reaction sequence 78
(1) L-Valine <=> 3-Methyl-2-oxobutanoic acid. Reaction R01214 (E5E96_06785), as in step 5 of reaction sequence 6.
(2) 3-Methyl-2-oxobutanoic acid <=> 2-Dehydropantoate. 5,10-Methylenetetrahydrofolate + 3-Methyl-2-oxobutanoic acid + H2O <=> Tetrahydrofolate + 2-Dehydropantoate (R01226, EC 2.1.2.11). Catalysed by 3-methyl-2-oxobutanoate hydroxymethyltransferase: panB (E5E96_03175).
(3) 2-Dehydropantoate <=> (R)-Pantoate. (R)-Pantoate + NADP+ <=> 2-Dehydropantoate + NADPH + H+ (R02472, EC 1.1.1.169). Catalysed by 2-dehydropantoate 2-reductase: E5E96_13175.
(4) New starting compound: L-Aspartate <=> beta-Alanine. L-Aspartate <=> beta-Alanine + CO2 (R00489, EC 4.1.1.15). Catalysed by glutamate decarboxylase: E5E96_02955.
(5) (R)-Pantoate + beta-Alanine <=> Pantothenate. ATP + (R)-Pantoate + beta-Alanine <=> AMP + Diphosphate + Pantothenate (R02473, EC 6.3.2.1). Catalysed by pantoate--beta-alanine ligase: panC (E5E96_03180).

## Reaction sequence 79 (genes listed for only part of it)
(1) L-Arginine <=> N2-Succinyl-L-arginine. Succinyl-CoA + L-Arginine <=> CoA + N2-Succinyl-L-arginine (R00832, EC 2.3.1.109). Catalysed by arginine N-succinyltransferase: astA (E5E96_01405).
(2) N2-Succinyl-L-arginine <=> N2-Succinyl-L-ornithine. N2-Succinyl-L-arginine + 2 H2O <=> N2-Succinyl-L-ornithine + CO2 + 2 Ammonia (R04189, EC 3.5.3.23). Catalysed by succinylarginine dihydrolase: astB (E5E96_01020).
(3) N2-Succinyl-L-ornithine <=> N-Succinyl-L-glutamate 5-semialdehyde. Reaction R04217. No gene is listed for this step.
(4) N-Succinyl-L-glutamate 5-semialdehyde <=> N-Succinyl-L-glutamate. N-Succinyl-L-glutamate 5-semialdehyde + NAD+ + H2O <=> N-Succinyl-L-glutamate + NADH + H+ (R05049, EC 1.2.1.71). Catalysed by succinylglutamic semialdehyde dehydrogenase: astD (E5E96_01400).
(5) N-Succinyl-L-glutamate <=> L-Glutamate. N-Succinyl-L-glutamate + H2O <=> L-Glutamate + Succinate (R00411, EC 3.5.1.96). Catalysed by succinylglutamate desuccinylase: astE (E5E96_22550).

## Reaction sequence 80 (genes listed for only part of it)
(1) L-Lysine <=> Cadaverine. L-Lysine <=> Cadaverine + CO2 (R00462, EC 4.1.1.18). Catalysed by lysine decarboxylase: E5E96_13505.
(2) Cadaverine <=> 5-Aminopentanal. Reaction R12214. No gene is listed for this step.
(3) 5-Aminopentanal <=> 5-Aminopentanoate. 5-Aminopentanal + NAD+ + H2O <=> 5-Aminopentanoate + NADH + H+ (R12215, EC 1.2.1.19). Catalysed by aminobutyraldehyde dehydrogenase: E5E96_04595.
(4) 5-Aminopentanoate <=> 5-Oxopentanoate. Reaction R02274 (gabT), as in step 3 of reaction sequence 74.
(5) 5-Oxopentanoate <=> Glutarate. Reaction R02401 (E5E96_00470), as in step 4 of reaction sequence 74.
(6) Glutarate + 2-Oxoglutarate <=> (S)-2-Hydroxyglutarate + Succinate. Reaction R12216. No gene is listed for this step.
(7) (S)-2-Hydroxyglutarate <=> 2-Oxoglutarate. Reaction R12217. No gene is listed for this step.

## Reaction sequence 81 (genes listed for only part of it)
(1) beta-D-Glucose 6-phosphate <=> D-Glucono-1,5-lactone 6-phosphate. Reaction R02736. No gene is listed for this step.
(2) D-Glucono-1,5-lactone 6-phosphate <=> 6-Phospho-D-gluconate. Reaction R02035 (E5E96_00780), as in step 2 of reaction sequence 70.
(3) 6-Phospho-D-gluconate <=> 2-Dehydro-3-deoxy-6-phospho-D-gluconate. 6-Phospho-D-gluconate <=> 2-Dehydro-3-deoxy-6-phospho-D-gluconate + H2O (R02036, EC 4.2.1.12). Catalysed by phosphogluconate dehydratase: E5E96_08655.
(4) 2-Dehydro-3-deoxy-6-phospho-D-gluconate <=> D-Glyceraldehyde 3-phosphate + Pyruvate (R05605, EC 4.1.2.14). Catalysed by 2-dehydro-3-deoxyphosphogluconate aldolase / (4S)-4-hydroxy-2-oxoglutarate aldolase: E5E96_08660.

## Reaction sequence 82 (genes listed for only part of it)
(1) Pyruvate <=> (R)-2-Methylmalate. Reaction R07399. No gene is listed for this step.
(2) (R)-2-Methylmalate <=> 2-Methylmaleate. (R)-2-Methylmalate <=> 2-Methylmaleate + H2O (R03896, EC 4.2.1.35). Catalysed by 3-isopropylmalate/(R)-2-methylmalate dehydratase large subunit: leuC; 3-isopropylmalate/(R)-2-methylmalate dehydratase small subunit: leuD.
(3) 2-Methylmaleate <=> D-erythro-3-Methylmalate. 2-Methylmaleate + H2O <=> D-erythro-3-Methylmalate (R03898, EC 4.2.1.35). Catalysed by 3-isopropylmalate/(R)-2-methylmalate dehydratase large subunit: leuC; 3-isopropylmalate/(R)-2-methylmalate dehydratase small subunit: leuD.
(4) D-erythro-3-Methylmalate <=> 2-Oxobutanoate. 2-Oxobutanoate + CO2 + NADH + H+ <=> D-erythro-3-Methylmalate + NAD+ (R00994, EC 1.1.1.85). Catalysed by 3-isopropylmalate dehydrogenase: leuB.

## Reaction sequence 83 (genes listed for only part of it)
(1) L-Methionine <=> S-Adenosyl-L-methionine. Orthophosphate + Diphosphate + S-Adenosyl-L-methionine <=> ATP + L-Methionine + H2O (R00177, EC 2.5.1.6). Catalysed by S-adenosylmethionine synthetase: E5E96_01120.
(2) S-Adenosyl-L-methionine <=> S-Adenosyl-L-homocysteine. Reaction R10404. No gene is listed for this step.
(3) S-Adenosyl-L-homocysteine <=> S-Ribosyl-L-homocysteine. S-Adenosyl-L-homocysteine + H2O <=> S-Ribosyl-L-homocysteine + Adenine (R00194, EC 3.2.2.9). Catalysed by adenosylhomocysteine nucleosidase: mtnN (E5E96_12130), mtnN (E5E96_16155).
(4) S-Ribosyl-L-homocysteine <=> L-Homocysteine. S-Ribosyl-L-homocysteine <=> (S)-4,5-Dihydroxypentane-2,3-dione + L-Homocysteine (R01291, EC 4.4.1.21). Catalysed by S-ribosylhomocysteine lyase: luxS (E5E96_10790).
(5) L-Homocysteine <=> L-Cystathionine. Reaction R10305. No gene is listed for this step.
(6) L-Cystathionine <=> L-Cysteine. Reaction R01001. No gene is listed for this step.

## Reaction sequence 84 (genes listed for only part of it)
(1) 5-(2-Hydroxyethyl)-4-methylthiazole <=> 4-Methyl-5-(2-phosphooxyethyl)thiazole. Reaction R04448. No gene is listed for this step.
(2) New starting compound: 4-Amino-5-hydroxymethyl-2-methylpyrimidine <=> 4-Amino-2-methyl-5-(phosphooxymethyl)pyrimidine. ATP + 4-Amino-5-hydroxymethyl-2-methylpyrimidine <=> ADP + 4-Amino-2-methyl-5-(phosphooxymethyl)pyrimidine (R03471, EC 2.7.1.49). Catalysed by hydroxymethylpyrimidine kinase / phosphomethylpyrimidine kinase / thiamine-phosphate diphosphorylase: thiE.
(3) 4-Amino-2-methyl-5-(phosphooxymethyl)pyrimidine <=> 4-Amino-5-hydroxymethyl-2-methylpyrimidine diphosphate. Reaction R04509 (thiE), as in step 7 of reaction sequence 16.
(4) 4-Amino-5-hydroxymethyl-2-methylpyrimidine diphosphate + 4-Methyl-5-(2-phosphooxyethyl)thiazole <=> Thiamin monophosphate. 4-Amino-5-hydroxymethyl-2-methylpyrimidine diphosphate + 4-Methyl-5-(2-phosphooxyethyl)thiazole <=> Diphosphate + Thiamin monophosphate (R03223, EC 2.5.1.3). Catalysed by hydroxymethylpyrimidine kinase / phosphomethylpyrimidine kinase / thiamine-phosphate diphosphorylase: thiE.

## Reaction sequence 85 (genes listed for only part of it)
(1) Dimethylallyl diphosphate + Isopentenyl diphosphate <=> Geranyl diphosphate. Dimethylallyl diphosphate + Isopentenyl diphosphate <=> Diphosphate + Geranyl diphosphate (R01658, EC 2.5.1.1). Catalysed by farnesyl diphosphate synthase: ispA (E5E96_02120).
(2) Geranyl diphosphate + Isopentenyl diphosphate <=> trans,trans-Farnesyl diphosphate. Geranyl diphosphate + Isopentenyl diphosphate <=> Diphosphate + trans,trans-Farnesyl diphosphate (R02003, EC 2.5.1.10). Catalysed by farnesyl diphosphate synthase: ispA.
(3) trans,trans-Farnesyl diphosphate + Isopentenyl diphosphate <=> Geranylgeranyl diphosphate. Reaction R02061. No gene is listed for this step.

## Reaction sequence 86 (genes listed for only part of it)
(1) L-Arginine <=> Agmatine. L-Arginine <=> Agmatine + CO2 (R00566, EC 4.1.1.19). Catalysed by arginine decarboxylase: speA (E5E96_15665).
(2) Agmatine <=> Putrescine. Reaction R01157. No gene is listed for this step.
(3) New starting compound: S-Adenosyl-L-methionine <=> S-Adenosylmethioninamine. Reaction R00178. No gene is listed for this step.
(4) S-Adenosylmethioninamine + Putrescine <=> Spermidine. S-Adenosylmethioninamine + Putrescine <=> 5'-Methylthioadenosine + Spermidine (R01920, EC 2.5.1.16). Catalysed by spermidine synthase: E5E96_08620.

## Reaction sequence 87 (genes listed for only part of it)
(1) Triacylglycerol <=> 1,2-Diacyl-sn-glycerol. Triacylglycerol + H2O <=> 1,2-Diacyl-sn-glycerol + Fatty acid (R02250, EC 3.1.1.3). Catalysed by triacylglycerol lipase: E5E96_09825.
(2) 1,2-Diacyl-sn-glycerol <=> 1-Acylglycerol. 1,2-Diacyl-sn-glycerol + H2O <=> 1-Acylglycerol + Fatty acid (R02687, EC 3.1.1.3). Catalysed by triacylglycerol lipase: E5E96_09825.
(3) 1-Acylglycerol <=> Glycerol. Reaction R01351. No gene is listed for this step.

## Reaction sequence 88 (genes listed for only part of it)
(1) Sedoheptulose 7-phosphate <=> D-glycero-alpha-D-manno-Heptose 7-phosphate (R09769, EC 5.3.1.28). Catalysed by D-sedoheptulose 7-phosphate isomerase: lpcA.
(2) D-glycero-alpha-D-manno-Heptose 7-phosphate <=> D-glycero-alpha-D-manno-Heptose 1,7-bisphosphate. Reaction R09770. No gene is listed for this step.
(3) D-glycero-alpha-D-manno-Heptose 1,7-bisphosphate <=> D-glycero-alpha-D-manno-Heptose 1-phosphate. D-glycero-alpha-D-manno-Heptose 1,7-bisphosphate + H2O <=> D-glycero-alpha-D-manno-Heptose 1-phosphate + Orthophosphate (R09771, EC 3.1.3.83). Catalysed by D-glycero-D-manno-heptose 1,7-bisphosphate phosphatase: gmhB.
(4) D-glycero-alpha-D-manno-Heptose 1-phosphate <=> GDP-D-glycero-alpha-D-manno-heptose. Reaction R09772. No gene is listed for this step.

## Further reactions
- 3-Oxopropanoate <=> 3-Hydroxypropanoate. 3-Hydroxypropanoate + NADP+ <=> 3-Oxopropanoate + NADPH + H+ (R09289, EC 1.1.1.-). Catalysed by 3-hydroxy acid dehydrogenase / malonic semialdehyde reductase: E5E96_09765.
- 3-Hydroxypropionyl-CoA <=> Propenoyl-CoA. 3-Hydroxypropionyl-CoA <=> Propenoyl-CoA + H2O (R03045, EC 4.2.1.17). Catalysed by 3-hydroxyacyl-CoA dehydrogenase / enoyl-CoA hydratase / 3-hydroxybutyryl-CoA epimerase: fadJ; 3-hydroxyacyl-CoA dehydrogenase / enoyl-CoA hydratase / 3-hydroxybutyryl-CoA epimerase / enoyl-CoA isomerase: fadB.
- Propenoyl-CoA <=> Propanoyl-CoA. Propanoyl-CoA + NADP+ <=> Propenoyl-CoA + NADPH + H+ (R00919, EC 1.3.1.-). Catalysed by acrylyl-CoA reductase (NADPH): E5E96_08085.
- (S)-Methylmalonyl-CoA <=> (R)-Methylmalonyl-CoA. (R)-Methylmalonyl-CoA <=> (S)-Methylmalonyl-CoA (R02765, EC 5.1.99.1). Catalysed by methylmalonyl-CoA/ethylmalonyl-CoA epimerase: E5E96_06695.
- Acetaldehyde <=> Acetyl-CoA. Acetaldehyde + CoA + NAD+ <=> Acetyl-CoA + NADH + H+ (R00228, EC 1.2.1.10). Catalysed by acetaldehyde dehydrogenase (acetylating): E5E96_14170; acetaldehyde dehydrogenase / alcohol dehydrogenase: adhE (E5E96_20790).
- 3-Oxo-OPC8-CoA <=> OPC6-CoA. OPC6-CoA + Acetyl-CoA <=> CoA + 3-Oxo-OPC8-CoA (R07891, EC 2.3.1.16). Catalysed by acetyl-CoA acyltransferase: fadA, fadI.
- 3-Oxo-OPC6-CoA <=> OPC4-CoA. OPC4-CoA + Acetyl-CoA <=> CoA + 3-Oxo-OPC6-CoA (R07895, EC 2.3.1.16). Catalysed by acetyl-CoA acyltransferase: fadA, fadI.
- 3-Oxo-OPC4-CoA <=> (+)-7-Isojasmonic acid CoA. (+)-7-Isojasmonic acid CoA + Acetyl-CoA <=> CoA + 3-Oxo-OPC4-CoA (R07899, EC 2.3.1.16). Catalysed by acetyl-CoA acyltransferase: fadA, fadI.
- Acetoacetyl-CoA <=> (R)-3-Hydroxybutanoyl-CoA. (R)-3-Hydroxybutanoyl-CoA + NADP+ <=> Acetoacetyl-CoA + NADPH + H+ (R01977, EC 1.1.1.36). Catalysed by acetoacetyl-CoA reductase: E5E96_17455.
- (2S)-Ethylmalonyl-CoA <=> (2R)-Ethylmalonyl-CoA (R09979, EC 5.1.99.1). Catalysed by methylmalonyl-CoA/ethylmalonyl-CoA epimerase: E5E96_06695.
- 2-Oxoglutarate <=> L-Glutamate. L-Glutamate + NADP+ + H2O <=> 2-Oxoglutarate + Ammonia + NADPH + H+ (R00248, EC 1.4.1.13, 1.4.1.4). Catalysed by glutamate dehydrogenase (NADP+): E5E96_15730; glutamate synthase (NADPH) large chain: gltB (E5E96_21780); glutamate synthase (NADPH) small chain: E5E96_21785.
- 5'-Methylthioadenosine <=> 5-Methylthio-D-ribose. 5'-Methylthioadenosine + H2O <=> Adenine + 5-Methylthio-D-ribose (R01401, EC 3.2.2.9). Catalysed by adenosylhomocysteine nucleosidase: mtnN.
- 5'-Methylthioadenosine <=> S-Methyl-5-thio-D-ribose 1-phosphate. 5'-Methylthioadenosine + Orthophosphate <=> Adenine + S-Methyl-5-thio-D-ribose 1-phosphate (R01402, EC 2.4.2.28). Catalysed by purine-nucleoside/S-methyl-5'-thioadenosine phosphorylase / adenosine deaminase: pgeF.
- 4-Methylthio-2-oxobutanoic acid <=> L-Methionine. 4-Methylthio-2-oxobutanoic acid + L-Glutamate <=> L-Methionine + 2-Oxoglutarate (R07396, EC 2.6.1.57). Catalysed by aromatic-amino-acid transaminase: E5E96_10405.
- trans-Anhydromevalonate 5-phosphate <=> Isopentenyl phosphate. trans-Anhydromevalonate 5-phosphate <=> Isopentenyl phosphate + CO2 (R12895, EC 4.1.1.126). Catalysed by flavin prenyltransferase: E5E96_03230.
- L-Lysine <=> D-Lysine (R00460, EC 5.1.1.10). Catalysed by amino-acid racemase: E5E96_03450; amino-acid racemase: alr (E5E96_20745).
- L-2-Aminoadipate <=> 2-Oxoadipate. L-2-Aminoadipate + 2-Oxoglutarate <=> 2-Oxoadipate + L-Glutamate (R01939, EC 2.6.1.39). Catalysed by 2-aminoadipate transaminase: E5E96_02905.
- (R)-2-Hydroxyglutarate <=> 2-Oxoglutarate (R13036, EC 1.1.-.-). Catalysed by (R)-2-hydroxyglutarate dehydrogenase: E5E96_21180.
- 2-Phosphoglycolate <=> Glycolate. 2-Phosphoglycolate + H2O <=> Glycolate + Orthophosphate (R01334, EC 3.1.3.18). Catalysed by phosphoglycolate phosphatase: E5E96_01430, E5E96_18800.
- Glyoxylate + L-Glutamate <=> 2-Oxoglutarate + Glycine. Glycine + 2-Oxoglutarate <=> Glyoxylate + L-Glutamate (R00372, EC 2.6.1.-). Catalysed by 2-aminoadipate transaminase: E5E96_02905.
- Glyoxylate <=> Glycine. L-Alanine + Glyoxylate <=> Pyruvate + Glycine (R00369, EC 2.6.1.-). Catalysed by 2-aminoadipate transaminase: E5E96_02905.
- Uridine <=> alpha-D-Ribose 1-phosphate. Uridine + Orthophosphate <=> Uracil + alpha-D-Ribose 1-phosphate (R01876, EC 2.4.2.2, 2.4.2.3). Catalysed by uridine phosphorylase: E5E96_01335, E5E96_14785; purine/pyrimidine-nucleoside phosphorylase: E5E96_19295.
- Cob(II)yrinate a,c diamide <=> Adenosyl cobyrinate a,c diamide. 2 ATP + 2 Cob(II)yrinate a,c diamide + [Reduced NADPH---hemoprotein reductase] <=> 2 Triphosphate + 2 Adenosyl cobyrinate a,c diamide + [Oxidized NADPH---hemoprotein reductase] (R12184, EC 2.5.1.17). Catalysed by cob(I)alamin adenosyltransferase: E5E96_06715, E5E96_16730.
- Adenosyl cobyrinate hexaamide <=> Adenosyl cobinamide. ATP + Adenosyl cobyrinate hexaamide + (R)-1-Aminopropan-2-ol <=> ADP + Orthophosphate + Adenosyl cobinamide (R07302, EC 6.3.1.10). Catalysed by adenosylcobinamide-phosphate synthase: E5E96_16150.
- Adenosyl cobyrinate hexaamide <=> Adenosyl cobinamide phosphate. Adenosyl cobyrinate hexaamide + D-1-Aminopropan-2-ol O-phosphate + ATP <=> Adenosyl cobinamide phosphate + ADP + Orthophosphate (R06529, EC 6.3.1.10). Catalysed by adenosylcobinamide-phosphate synthase: E5E96_16150.
- 5-Carboxy-2-pentenoyl-CoA <=> (3S)-3-Hydroxyadipyl-CoA. 5-Carboxy-2-pentenoyl-CoA + H2O <=> (3S)-3-Hydroxyadipyl-CoA (R06942, EC 4.2.1.17). Catalysed by 3-hydroxyacyl-CoA dehydrogenase / enoyl-CoA hydratase / 3-hydroxybutyryl-CoA epimerase: fadJ; 3-hydroxyacyl-CoA dehydrogenase / enoyl-CoA hydratase / 3-hydroxybutyryl-CoA epimerase / enoyl-CoA isomerase: fadB.
- (3S)-3-Hydroxyadipyl-CoA <=> 3-Oxoadipyl-CoA. (3S)-3-Hydroxyadipyl-CoA + NAD+ <=> 3-Oxoadipyl-CoA + NADH + H+ (R06941, EC 1.1.1.35). Catalysed by 3-hydroxyacyl-CoA dehydrogenase / enoyl-CoA hydratase / 3-hydroxybutyryl-CoA epimerase: fadJ; 3-hydroxyacyl-CoA dehydrogenase / enoyl-CoA hydratase / 3-hydroxybutyryl-CoA epimerase / enoyl-CoA isomerase: fadB.
- 3-Oxoadipyl-CoA <=> Succinyl-CoA. Succinyl-CoA + Acetyl-CoA <=> CoA + 3-Oxoadipyl-CoA (R00829, EC 2.3.1.16). Catalysed by acetyl-CoA acyltransferase: fadA, fadI.
- Coproporphyrin III <=> Fe-coproporphyrin III. Fe-coproporphyrin III + 2 H+ <=> Coproporphyrin III + Fe2+ (R11329, EC 4.99.1.9). Catalysed by protoporphyrin/coproporphyrin ferrochelatase: E5E96_20140.
- Oxaloacetate <=> L-Aspartate. L-Aspartate + 2-Oxoglutarate <=> Oxaloacetate + L-Glutamate (R00355, EC 2.6.1.1). Catalysed by aspartate aminotransferase: E5E96_15575.
- Pyruvate <=> L-Alanine. L-Alanine + 2-Oxoglutarate <=> Pyruvate + L-Glutamate (R00258, EC 2.6.1.2). Catalysed by alanine-synthesizing transaminase: E5E96_20845.
- N-Acetyl-L-citrulline <=> L-Citrulline. N-Acetyl-L-citrulline + H2O <=> Acetate + L-Citrulline (R09107, EC 3.5.1.16). Catalysed by acetylornithine deacetylase: argE.
- Anthraniloyl-CoA <=> 2-Methylquinolin-4-ol. Anthraniloyl-CoA + 2 Malonyl-CoA <=> 2-Methylquinolin-4-ol + 3 CO2 + 3 CoA (R12049, EC 2.3.1.-). Catalysed by acyl carrier protein: E5E96_02490, E5E96_02495, acpP (E5E96_18745).
- Indoleglycerol phosphate <=> Indole. Indoleglycerol phosphate <=> Indole + D-Glyceraldehyde 3-phosphate (R02340, EC 4.2.1.20). Catalysed by tryptophan synthase alpha chain: trpA; tryptophan synthase beta chain: trpB.
- Acetate <=> Acetyl-CoA. ATP + Acetate + CoA <=> AMP + Diphosphate + Acetyl-CoA (R00235, EC 6.2.1.1). Catalysed by acetyl-CoA synthetase: acs (E5E96_02240).
- CO2 <=> Formate. CO2 + Hydrogen <=> Formate (R12754, EC 1.17.98.5). Catalysed by formate dehydrogenase (hydrogenase) / hydrogen-dependent carbon dioxide reductase: E5E96_20185.
- 5,10-Methylenetetrahydrofolate <=> 5-Methyltetrahydrofolate. 5-Methyltetrahydrofolate + NAD+ <=> 5,10-Methylenetetrahydrofolate + NADH + H+ (R07168, EC 1.5.1.54). Catalysed by methylenetetrahydrofolate reductase (NADH): metF (E5E96_05480).
- Thiamin monophosphate <=> Thiamine. Thiamin monophosphate + H2O <=> Thiamine + Orthophosphate (R02135, EC 3.1.3.1, 3.1.3.100). Catalysed by alkaline phosphatase: E5E96_15530, E5E96_15535; ribosome biogenesis GTPase / thiamine phosphate phosphatase: rsgA (E5E96_02780).
- UDP-N-acetyl-alpha-D-glucosamine <=> UDP-2-acetamido-2,6-dideoxy-beta-L-arabino-hexos-4-ulose. UDP-N-acetyl-alpha-D-glucosamine <=> UDP-2-acetamido-2,6-dideoxy-beta-L-arabino-hexos-4-ulose + H2O (R09697, EC 4.2.1.115). Catalysed by UDP-N-acetylglucosamine 4,6-dehydratase: pseB (E5E96_06560).
- 5,6-Dihydrouracil <=> 3-Ureidopropionate. 5,6-Dihydrouracil + H2O <=> 3-Ureidopropionate (R02269, EC 3.5.2.2). Catalysed by dihydropyrimidinase: hydA (E5E96_19175).
- (R)-5,6-Dihydrothymine <=> (R)-3-Ureidoisobutyrate. (R)-5,6-Dihydrothymine + H2O <=> (R)-3-Ureidoisobutyrate (R03055, EC 3.5.2.2). Catalysed by dihydropyrimidinase: hydA.
- Isocitrate <=> Glyoxylate. Isocitrate <=> Succinate + Glyoxylate (R00479, EC 4.1.3.1). Catalysed by isocitrate/methylisocitrate lyase: aceA.
- Starch <=> Maltodextrin. Starch + n H2O <=> (n+1) Maltodextrin (R11261, EC 3.2.1.68). Catalysed by isoamylase: glgX (E5E96_03570), glgX (E5E96_17945).
- L-Threonine <=> 2-Oxobutanoate. L-Threonine <=> 2-Oxobutanoate + Ammonia (R00996, EC 4.3.1.19). Catalysed by threonine dehydratase: ilvA (E5E96_06775).
- (Gal)1 (GlcNAc)2 (S)1 <=> (Gal)1 (GlcNAc)1 (S)1. G13074 + H2O <=> G01391 + N-Acetyl-D-glucosamine (R07809, EC 3.2.1.52). Catalysed by hexosaminidase: E5E96_15115.
- (Gal)1 (GlcNAc)2 (S)2 <=> (Gal)1 (GlcNAc)1 (S)1. G13073 + H2O <=> G01391 + N-Acetyl-D-glucosamine 6-sulfate (R07810, EC 3.2.1.52). Catalysed by hexosaminidase: E5E96_15115.
- Ammonia <=> L-Glutamine. ATP + L-Glutamate + Ammonia <=> ADP + Orthophosphate + L-Glutamine (R00253, EC 6.3.1.2). Catalysed by glutamine synthetase: E5E96_06510, E5E96_08600.
- Pseudaminic acid <=> CMP-pseudaminic acid. Pseudaminic acid + CTP <=> CMP-pseudaminic acid + Diphosphate (R09843, EC 2.7.7.81). Catalysed by pseudaminic acid cytidylyltransferase: pseF (E5E96_06660).
- (2R)-3-Sulfolactate <=> 3-Sulfopyruvate. (2R)-3-Sulfolactate + NAD+ <=> 3-Sulfopyruvate + NADH + H+ (R07136, EC 1.1.1.37). Catalysed by malate dehydrogenase: mdh.
- 3-Oxopropanoate <=> Acetyl-CoA. 3-Oxopropanoate + CoA + NAD+ <=> Acetyl-CoA + CO2 + NADH + H+ (R00705, EC 1.2.1.18, 1.2.1.27). Catalysed by malonate-semialdehyde dehydrogenase (acetylating) / methylmalonate-semialdehyde dehydrogenase: E5E96_08440, E5E96_19665.
- 3-Oxopropanoate <=> Acetyl-CoA. 3-Oxopropanoate + CoA + NADP+ <=> Acetyl-CoA + CO2 + NADPH + H+ (R00706, EC 1.2.1.18). Catalysed by malonate-semialdehyde dehydrogenase (acetylating) / methylmalonate-semialdehyde dehydrogenase: E5E96_08440, E5E96_19665.
- O-Phospho-L-homoserine <=> L-Threonine. O-Phospho-L-homoserine + H2O <=> L-Threonine + Orthophosphate (R01466, EC 4.2.3.1). Catalysed by threonine synthase: thrC (E5E96_00570), E5E96_11175.
- Reduced FMN <=> FMN. Reduced FMN + NAD+ <=> FMN + NADH + H+ (R05705, EC 1.5.1.41). Catalysed by NAD(P)H-flavin reductase: E5E96_07705.
- Ascorbate <=> L-Ascorbate 6-phosphate. Protein N(pi)-phospho-L-histidine + Ascorbate <=> Protein histidine + L-Ascorbate 6-phosphate (R07671, EC 2.7.1.194). Catalysed by ascorbate PTS system EIIA or EIIAB component: E5E96_08075; ascorbate PTS system EIIB component: E5E96_08070; ascorbate PTS system EIIC component: E5E96_08065.
- L-Ribulose 5-phosphate <=> D-Xylulose 5-phosphate (R05850, EC 5.1.3.4). Catalysed by L-ribulose-5-phosphate 4-epimerase: E5E96_17205.
- (GalNAc)2 (GlcA)1 (S)1 <=> DWA-2. G13043 + H2O <=> DWA-2 + N-Acetylgalactosamine (R07824, EC 3.2.1.35). Catalysed by hyaluronoglucosaminidase: E5E96_14835.
- 1-Dephospho-KDO2-lipid A <=> 1-PEtN-KDO2-lipid A. Phosphatidylethanolamine + 1-Dephospho-KDO2-lipid A <=> Diacylglycerol + 1-PEtN-KDO2-lipid A (R12202, EC 2.7.8.43). Catalysed by lipid A ethanolaminephosphotransferase: E5E96_15090, mcr-3 (E5E96_21290).
- L-Serine <=> Pyruvate. L-Serine <=> Pyruvate + Ammonia (R00220, EC 4.3.1.17, 4.3.1.19). Catalysed by L-serine dehydratase: E5E96_19300, E5E96_19310; threonine dehydratase: ilvA.
- 8-Amino-7-(carboxyamino)nonanoate <=> Dethiobiotin. 8-Amino-7-(carboxyamino)nonanoate + ATP <=> Dethiobiotin + ADP + Orthophosphate (R12934, EC 6.3.3.3). Catalysed by dethiobiotin synthetase: bioD.
- S-Adenosyl-L-homocysteine <=> L-Homocysteine. S-Adenosyl-L-homocysteine + H2O <=> Adenosine + L-Homocysteine (R00192, EC 3.13.2.1). Catalysed by adenosylhomocysteinase: E5E96_15630.
- 1D-myo-Inositol 3-phosphate <=> myo-Inositol. 1D-myo-Inositol 3-phosphate + H2O <=> myo-Inositol + Orthophosphate (R01187, EC 3.1.3.25). Catalysed by myo-inositol-1(or 4)-monophosphatase: suhB (E5E96_16175).
- gamma-L-Glutamylputrescine <=> gamma-Glutamyl-gamma-aminobutyraldehyde. gamma-L-Glutamylputrescine + H2O + Oxygen <=> gamma-Glutamyl-gamma-aminobutyraldehyde + Ammonia + Hydrogen peroxide (R07415, EC 1.4.3.-). Catalysed by gamma-glutamylputrescine oxidase: E5E96_00460, E5E96_11265.
- (S)-Malate <=> Pyruvate + CO2. (S)-Malate + NADP+ <=> Pyruvate + CO2 + NADPH + H+ (R00216, EC 1.1.1.40). Catalysed by malate dehydrogenase (oxaloacetate-decarboxylating)(NADP+): E5E96_06745.
- 2-Oxo-2,3-dihydrofuran-5-acetate <=> 3-Oxoadipate. 2-Oxo-2,3-dihydrofuran-5-acetate + H2O <=> 3-Oxoadipate (R02991, EC 3.1.1.24). Catalysed by 3-oxoadipate enol-lactonase: E5E96_22225.
- sn-Glycerol 3-phosphate <=> 1-Acyl-sn-glycerol 3-phosphate. sn-Glycerol 3-phosphate + Acyl-CoA <=> 1-Acyl-sn-glycerol 3-phosphate + CoA (R00851, EC 2.3.1.15). Catalysed by glycerol-3-phosphate O-acyltransferase: plsB (E5E96_08120).
- 1-Acyl-sn-glycerol 3-phosphate <=> Phosphatidate. Phosphatidate + CoA <=> 1-Acyl-sn-glycerol 3-phosphate + Acyl-CoA (R02241, EC 2.3.1.51). Catalysed by 1-acyl-sn-glycerol-3-phosphate acyltransferase: E5E96_04210.
- 1,2-Diacyl-sn-glycerol <=> Triacylglycerol. Triacylglycerol + CoA <=> 1,2-Diacyl-sn-glycerol + Acyl-CoA (R02251, EC 2.3.1.20). Catalysed by wax synthase / diacylglycerol O-acyltransferase: E5E96_18630.
- (S)-1-Pyrroline-5-carboxylate <=> L-Proline. L-Proline + NAD+ <=> (S)-1-Pyrroline-5-carboxylate + NADH + H+ (R01248, EC 1.5.1.2). Catalysed by pyrroline-5-carboxylate reductase: E5E96_03810.
- 3-(Methylthio)propanoate <=> 3-(Methylthio)propanoyl-CoA. ATP + 3-(Methylthio)propanoate + CoA <=> AMP + Diphosphate + 3-(Methylthio)propanoyl-CoA (R10820, EC 6.2.1.44). Catalysed by 3-(methylthio)propionyl---CoA ligase: E5E96_19075.
- Prephenate <=> 3-(4-Hydroxyphenyl)pyruvate. Prephenate + NAD+ <=> 3-(4-Hydroxyphenyl)pyruvate + CO2 + NADH + H+ (R01728, EC 1.3.1.12). Catalysed by chorismate mutase / prephenate dehydrogenase: tyrA.
- Prephenate <=> L-Arogenate. Oxaloacetate + L-Arogenate <=> L-Aspartate + Prephenate (R01731, EC 2.6.1.57). Catalysed by aromatic-amino-acid transaminase: E5E96_10405.
- L-Ornithine <=> D-Ornithine (R00672, EC 5.1.1.10). Catalysed by amino-acid racemase: E5E96_03450; amino-acid racemase: alr.
- L-Arogenate <=> L-Phenylalanine. L-Arogenate <=> L-Phenylalanine + H2O + CO2 (R00691, EC 4.2.1.51). Catalysed by chorismate mutase / prephenate dehydratase: pheA.
- L-Ornithine <=> Putrescine. L-Ornithine <=> Putrescine + CO2 (R00670, EC 4.1.1.17). Catalysed by ornithine decarboxylase: E5E96_13890.
- UDP-glucuronate <=> UDP-D-galacturonate (R01385, EC 5.1.3.6). Catalysed by UDP-glucuronate 4-epimerase: E5E96_12175.
- UDP-alpha-D-galactose <=> UDP-alpha-D-galactofuranose (R00505, EC 5.4.99.9). Catalysed by UDP-galactopyranose mutase: glf (E5E96_06620).
- Hexadecanoic acid <=> Palmitoyl-CoA. ATP + Hexadecanoic acid + CoA <=> AMP + Palmitoyl-CoA + Diphosphate (R01280, EC 6.2.1.3). Catalysed by long-chain-fatty-acid---CoA ligase: E5E96_10910, E5E96_17165, fadD (E5E96_18975).
- Ubiquinone + NADH + H+ => Ubiquinol + NAD+. Ubiquinone + NADH + H+ + 4 H+ <=> Ubiquinol + NAD+ + 4 H+ (R11945, EC 7.1.1.2). Catalysed by NADH-quinone oxidoreductase subunit E: nuoE (E5E96_16530); NADH-quinone oxidoreductase subunit F: nuoF (E5E96_16525); NADH-quinone oxidoreductase subunit G: nuoG (E5E96_16520); NADH-quinone oxidoreductase subunit H: nuoH (E5E96_16515); NADH-quinone oxidoreductase subunit I: nuoI (E5E96_16510); NADH-quinone oxidoreductase subunit J: nuoJ (E5E96_16505); NADH-quinone oxidoreductase subunit K: nuoK (E5E96_16500); NADH-quinone oxidoreductase subunit L: nuoL (E5E96_16495); NADH-quinone oxidoreductase subunit M: nuoM (E5E96_16490); NADH-quinone oxidoreductase subunit N: nuoN (E5E96_16485); NADH-quinone oxidoreductase subunit C/D: nuoC (E5E96_16535).
- D-Ribose 5-phosphate <=> 5-Phospho-alpha-D-ribose 1-diphosphate. ATP + D-Ribose 5-phosphate <=> AMP + 5-Phospho-alpha-D-ribose 1-diphosphate (R01049, EC 2.7.6.1). Catalysed by ribose-phosphate pyrophosphokinase: E5E96_01265.
- Hydrogen sulfide <=> Sulfur. Hydrogen sulfide + 2 Ferricytochrome c <=> Sulfur + 2 Ferrocytochrome c + 2 H+ (R09499, EC 1.8.2.3). Catalysed by cytochrome subunit of sulfide dehydrogenase: E5E96_22080.
- 2-Oxoadipate <=> Glutaryl-CoA. 2-Oxoadipate + CoA + NAD+ <=> Glutaryl-CoA + CO2 + NADH + H+ (R01933, EC 1.2.1.-). Catalysed by dihydrolipoyl dehydrogenase: lpdA; 2-oxoglutarate dehydrogenase E2 component (dihydrolipoamide succinyltransferase): odhB.
- Malonyl-[acyl-carrier protein] + Hexadecanoyl-[acp] <=> 3-Oxostearoyl-[acp]. Hexadecanoyl-[acp] + Malonyl-[acyl-carrier protein] <=> 3-Oxostearoyl-[acp] + Acyl-carrier protein + CO2 (R07762, EC 2.3.1.179, 2.3.1.41). Catalysed by 3-oxoacyl-[acyl-carrier-protein] synthase I: E5E96_02440, fabB; 3-oxoacyl-[acyl-carrier-protein] synthase II: E5E96_02425, fabF.
- 3-Oxostearoyl-[acp] <=> (3R)-3-Hydroxyoctadecanoyl-[acyl-carrier protein]. 3-Oxostearoyl-[acp] + NADPH + H+ <=> (3R)-3-Hydroxyoctadecanoyl-[acyl-carrier protein] + NADP+ (R07763, EC 1.1.1.100). Catalysed by 3-oxoacyl-[acyl-carrier protein] reductase: fabG, E5E96_06645, E5E96_19640.
- (3R)-3-Hydroxyoctadecanoyl-[acyl-carrier protein] <=> (2E)-Octadecenoyl-[acp]. (3R)-3-Hydroxyoctadecanoyl-[acyl-carrier protein] <=> (2E)-Octadecenoyl-[acp] + H2O (R07764, EC 2.3.1.-, 4.2.1.-). Catalysed by 3-hydroxyacyl-[acyl-carrier-protein] dehydratase: fabZ.
- Octanoic acid <=> [Lipoyl-carrier protein E2]-N6-octanoyl-L-lysine. ATP + Octanoic acid + Lipoyl-carrier protein E2 <=> [Lipoyl-carrier protein E2]-N6-octanoyl-L-lysine + AMP + Diphosphate (R12429, EC 6.3.1.20). Catalysed by lipoate---protein ligase: E5E96_00320.
- Retinol <=> Retinal. Retinol + NAD+ <=> Retinal + NADH + H+ (R02124, EC 1.1.1.1). Catalysed by S-(hydroxymethyl)glutathione dehydrogenase / alcohol dehydrogenase: E5E96_08285.
- CoA <=> Acyl-carrier protein. CoA + Apo-[acyl-carrier protein] <=> Adenosine 3',5'-bisphosphate + Acyl-carrier protein (R01625, EC 2.7.8.7, 2.7.8.-). Catalysed by enterobactin synthetase component D / holo-[acyl-carrier protein] synthase: E5E96_20055; 4'-phosphopantetheinyl transferase: E5E96_14090.
- Acyl-carrier protein <=> Pantetheine 4'-phosphate. Acyl-carrier protein + H2O <=> Pantetheine 4'-phosphate + Apo-[acyl-carrier protein] (R01623, EC 3.1.4.14). Catalysed by acyl carrier protein phosphodiesterase: E5E96_16020.
- Pantetheine 4'-phosphate <=> Dephospho-CoA. Dephospho-CoA + H2O <=> Pantetheine 4'-phosphate + AMP (R03036, EC 3.6.1.9). Catalysed by nucleoside triphosphate diphosphatase: mazG (E5E96_11445).
- Acetoacetyl-CoA <=> Acetoacetate. ATP + Acetoacetate + CoA <=> AMP + Diphosphate + Acetoacetyl-CoA (R01357, EC 6.2.1.16). Catalysed by acetoacetyl-CoA synthetase: E5E96_07905.

The pathway described above: Metabolic pathways - Aeromonas sp. 1805
KEGG pathway aerz01100
